Mus musculus (SchroederLabWSU/ecMMU1868-TPS): Transport, mitochondrial (part 9 of 10)
Organism: Mus musculus
1583 reactions and 54 genes.

reaction | equation | compartment | EC | gene rule | PMID
Lipid, flip-flop intracellular transport (reversible) | All Trans Decaprenyl Diphosphate [mitochondrion] => All Trans Decaprenyl Diphosphate [cytoplasm] | several | - | - | -
Deoyguanosine transport in mitochondria | Deoxyguanosine [cytoplasm] => Deoxyguanosine [mitochondrion] | several | - | - | -
Deoyguanosine transport in mitochondria (reversible) | Deoxyguanosine [mitochondrion] => Deoxyguanosine [cytoplasm] | several | - | - | -
Dihydrofolate reversible mitochondrial transport | 7,8-Dihydrofolate [cytoplasm] => 7,8-Dihydrofolate [mitochondrion] | several | - | - | -
Dihydrofolate reversible mitochondrial transport (reversible) | 7,8-Dihydrofolate [mitochondrion] => 7,8-Dihydrofolate [cytoplasm] | several | - | - | -
Dimethylglycine transport via diffusion (cytosol to mitochondria) | N,N-Dimethylglycine [cytoplasm] => N,N-Dimethylglycine [mitochondrion] | several | - | - | -
Dimethylglycine transport via diffusion (cytosol to mitochondria) (reversible) | N,N-Dimethylglycine [mitochondrion] => N,N-Dimethylglycine [cytoplasm] | several | - | - | -
DADP transport via dCDP antiport | Deoxyadenosine Diphosphate [cytoplasm] + Deoxycytidine-5'-Diphosphate [mitochondrion] + 0.308071 prot_Q80XJ6 [cytoplasm] => Deoxyadenosine Diphosphate [mitochondrion] + Deoxycytidine-5'-Diphosphate [cytoplasm] | several | - | Slc25a19 | -
DUDP transport via dADP antiport | Deoxyadenosine Diphosphate [mitochondrion] + Deoxyuridine-5'-Diphosphate [cytoplasm] + 0.28993 prot_Q80XJ6 [cytoplasm] => Deoxyadenosine Diphosphate [cytoplasm] + Deoxyuridine-5'-Diphosphate [mitochondrion] | several | - | Slc25a19 | -
DADP transport via dGDP antiport | Deoxyadenosine Diphosphate [cytoplasm] + Deoxyguanosine-5'-Diphosphate [mitochondrion] + 0.308071 prot_Q80XJ6 [cytoplasm] => Deoxyadenosine Diphosphate [mitochondrion] + Deoxyguanosine-5'-Diphosphate [cytoplasm] | several | - | Slc25a19 | -
DTDP transport via dADP antiport | Deoxyadenosine Diphosphate [mitochondrion] + Deoxythymidine-5'-Diphosphate [cytoplasm] + 0.308071 prot_Q80XJ6 [cytoplasm] => Deoxyadenosine Diphosphate [cytoplasm] + Deoxythymidine-5'-Diphosphate [mitochondrion] | several | - | Slc25a19 | -
DADP transport via ADP antiport | Adenosine Diphosphate [mitochondrion] + Deoxyadenosine Diphosphate [cytoplasm] + 0.202185 prot_Q80XJ6 [cytoplasm] => Adenosine Diphosphate [cytoplasm] + Deoxyadenosine Diphosphate [mitochondrion] | several | - | Slc25a19 | -
DUTP transport via dADP antiport | Deoxyadenosine Diphosphate [mitochondrion] + Deoxyuridine-5'-Triphosphate [cytoplasm] + 0.308071 prot_Q80XJ6 [cytoplasm] => Deoxyadenosine Diphosphate [cytoplasm] + Deoxyuridine-5'-Triphosphate [mitochondrion] | several | - | Slc25a19 | -
DADP transport via ATP antiport | Adenosine Triphosphate [mitochondrion] + Deoxyadenosine Diphosphate [cytoplasm] + 0.224157 prot_Q80XJ6 [cytoplasm] => Adenosine Triphosphate [cytoplasm] + Deoxyadenosine Diphosphate [mitochondrion] | several | - | Slc25a19 | -
DTTP transport via dADP antiport | Deoxyadenosine Diphosphate [mitochondrion] + Deoxythymidine-5'-Triphosphate [cytoplasm] + 0.308071 prot_Q80XJ6 [cytoplasm] => Deoxyadenosine Diphosphate [cytoplasm] + Deoxythymidine-5'-Triphosphate [mitochondrion] | several | - | Slc25a19 | -
DCTP transport via dADP antiport | Deoxyadenosine Diphosphate [mitochondrion] + Deoxycytidine-5'-Triphosphate [cytoplasm] + 0.21378 prot_Q80XJ6 [cytoplasm] => Deoxyadenosine Diphosphate [cytoplasm] + Deoxycytidine-5'-Triphosphate [mitochondrion] | several | - | Slc25a19 | -
DGTP transport via dADP antiport | Deoxyadenosine Diphosphate [mitochondrion] + Deoxyguanosine-5'-Triphosphate [cytoplasm] + 0.308071 prot_Q80XJ6 [cytoplasm] => Deoxyadenosine Diphosphate [cytoplasm] + Deoxyguanosine-5'-Triphosphate [mitochondrion] | several | - | Slc25a19 | -
Deoxynucleotide carrier (datp), mitochondrial | Deoxyadenosine Diphosphate [mitochondrion] + Deoxyadenosine Triphosphate [cytoplasm] + 0.308071 prot_Q80XJ6 [cytoplasm] => Deoxyadenosine Diphosphate [cytoplasm] + Deoxyadenosine Triphosphate [mitochondrion] | several | - | Slc25a19 | -
DUDP transport via dTDP antiport | Deoxythymidine-5'-Diphosphate [mitochondrion] + Deoxyuridine-5'-Diphosphate [cytoplasm] + 0.28993 prot_Q80XJ6 [cytoplasm] => Deoxythymidine-5'-Diphosphate [cytoplasm] + Deoxyuridine-5'-Diphosphate [mitochondrion] | several | - | Slc25a19 | -
DTDP transport via ATP antiport | Adenosine Triphosphate [mitochondrion] + Deoxythymidine-5'-Diphosphate [cytoplasm] + 0.224157 prot_Q80XJ6 [cytoplasm] => Adenosine Triphosphate [cytoplasm] + Deoxythymidine-5'-Diphosphate [mitochondrion] | several | - | Slc25a19 | -
DUTP transport via dTDP antiport | Deoxythymidine-5'-Diphosphate [mitochondrion] + Deoxyuridine-5'-Triphosphate [cytoplasm] + 0.319055 prot_Q80XJ6 [cytoplasm] => Deoxythymidine-5'-Diphosphate [cytoplasm] + Deoxyuridine-5'-Triphosphate [mitochondrion] | several | - | Slc25a19 | -
DTDP transport via ADP antiport | Adenosine Diphosphate [mitochondrion] + Deoxythymidine-5'-Diphosphate [cytoplasm] + 0.202185 prot_Q80XJ6 [cytoplasm] => Adenosine Diphosphate [cytoplasm] + Deoxythymidine-5'-Diphosphate [mitochondrion] | several | - | Slc25a19 | -
Deoxynucleotide carrier (dttp), mitochondrial | Deoxythymidine-5'-Diphosphate [mitochondrion] + Deoxythymidine-5'-Triphosphate [cytoplasm] + 0.315291 prot_Q80XJ6 [cytoplasm] => Deoxythymidine-5'-Diphosphate [cytoplasm] + Deoxythymidine-5'-Triphosphate [mitochondrion] | several | - | Slc25a19 | -
DTDP transport via dGTP antiport | Deoxyguanosine-5'-Diphosphate [mitochondrion] + Deoxythymidine-5'-Diphosphate [cytoplasm] + 1.06667 prot_Q80XJ6 [cytoplasm] => Deoxyguanosine-5'-Diphosphate [cytoplasm] + Deoxythymidine-5'-Diphosphate [mitochondrion] | several | - | Slc25a19 | -
DGDP transport via ATP antiport | Adenosine Triphosphate [mitochondrion] + Deoxyguanosine-5'-Diphosphate [cytoplasm] + 0.224157 prot_Q80XJ6 [cytoplasm] => Adenosine Triphosphate [cytoplasm] + Deoxyguanosine-5'-Diphosphate [mitochondrion] | several | - | Slc25a19 | -
DUDP transport via dGDP antiport | Deoxyguanosine-5'-Diphosphate [mitochondrion] + Deoxyuridine-5'-Diphosphate [cytoplasm] + 0.28993 prot_Q80XJ6 [cytoplasm] => Deoxyguanosine-5'-Diphosphate [cytoplasm] + Deoxyuridine-5'-Diphosphate [mitochondrion] | several | - | Slc25a19 | -
Mitochondrial Carrier (MC) TCDB:2.A.29.16.1 | Adenosine Diphosphate [mitochondrion] + Deoxyguanosine-5'-Diphosphate [cytoplasm] + 0.202185 prot_Q80XJ6 [cytoplasm] => Adenosine Diphosphate [cytoplasm] + Deoxyguanosine-5'-Diphosphate [mitochondrion] | several | - | Slc25a19 | -
DCDP transport via dGDP antiport | Deoxycytidine-5'-Diphosphate [cytoplasm] + Deoxyguanosine-5'-Diphosphate [mitochondrion] + 1.06667 prot_Q80XJ6 [cytoplasm] => Deoxycytidine-5'-Diphosphate [mitochondrion] + Deoxyguanosine-5'-Diphosphate [cytoplasm] | several | - | Slc25a19 | -
DUDP transport via dCDP antiport | Deoxycytidine-5'-Diphosphate [mitochondrion] + Deoxyuridine-5'-Diphosphate [cytoplasm] + 0.28993 prot_Q80XJ6 [cytoplasm] => Deoxycytidine-5'-Diphosphate [cytoplasm] + Deoxyuridine-5'-Diphosphate [mitochondrion] | several | - | Slc25a19 | -
DCDP transport via ADP antiport | Adenosine Diphosphate [mitochondrion] + Deoxycytidine-5'-Diphosphate [cytoplasm] + 0.202185 prot_Q80XJ6 [cytoplasm] => Adenosine Diphosphate [cytoplasm] + Deoxycytidine-5'-Diphosphate [mitochondrion] | several | - | Slc25a19 | -
DTDP transport via dCDP antiport | Deoxycytidine-5'-Diphosphate [mitochondrion] + Deoxythymidine-5'-Diphosphate [cytoplasm] + 1.06667 prot_Q80XJ6 [cytoplasm] => Deoxycytidine-5'-Diphosphate [cytoplasm] + Deoxythymidine-5'-Diphosphate [mitochondrion] | several | - | Slc25a19 | -
DCDP transport via ATP antiport | Adenosine Triphosphate [mitochondrion] + Deoxycytidine-5'-Diphosphate [cytoplasm] + 0.224157 prot_Q80XJ6 [cytoplasm] => Adenosine Triphosphate [cytoplasm] + Deoxycytidine-5'-Diphosphate [mitochondrion] | several | - | Slc25a19 | -
DATP transport via dCDP antiport | Deoxyadenosine Triphosphate [cytoplasm] + Deoxycytidine-5'-Diphosphate [mitochondrion] + 0.3376 prot_Q80XJ6 [cytoplasm] => Deoxyadenosine Triphosphate [mitochondrion] + Deoxycytidine-5'-Diphosphate [cytoplasm] | several | - | Slc25a19 | -
DUTP transport via dCDP antiport | Deoxycytidine-5'-Diphosphate [mitochondrion] + Deoxyuridine-5'-Triphosphate [cytoplasm] + 0.319055 prot_Q80XJ6 [cytoplasm] => Deoxycytidine-5'-Diphosphate [cytoplasm] + Deoxyuridine-5'-Triphosphate [mitochondrion] | several | - | Slc25a19 | -
DTTP transport via dCDP antiport | Deoxycytidine-5'-Diphosphate [mitochondrion] + Deoxythymidine-5'-Triphosphate [cytoplasm] + 0.315291 prot_Q80XJ6 [cytoplasm] => Deoxycytidine-5'-Diphosphate [cytoplasm] + Deoxythymidine-5'-Triphosphate [mitochondrion] | several | - | Slc25a19 | -
Deoxynucleotide carrier (dctp), mitochondrial | Deoxycytidine-5'-Diphosphate [mitochondrion] + Deoxycytidine-5'-Triphosphate [cytoplasm] + 0.21378 prot_Q80XJ6 [cytoplasm] => Deoxycytidine-5'-Diphosphate [cytoplasm] + Deoxycytidine-5'-Triphosphate [mitochondrion] | several | - | Slc25a19 | -
DGTP transport via dCDP antiport | Deoxycytidine-5'-Diphosphate [mitochondrion] + Deoxyguanosine-5'-Triphosphate [cytoplasm] + 1.06667 prot_Q80XJ6 [cytoplasm] => Deoxycytidine-5'-Diphosphate [cytoplasm] + Deoxyguanosine-5'-Triphosphate [mitochondrion] | several | - | Slc25a19 | -
DATP transport via dTDP antiport | Deoxyadenosine Triphosphate [cytoplasm] + Deoxythymidine-5'-Diphosphate [mitochondrion] + 0.3376 prot_Q80XJ6 [cytoplasm] => Deoxyadenosine Triphosphate [mitochondrion] + Deoxythymidine-5'-Diphosphate [cytoplasm] | several | - | Slc25a19 | -
DGTP transport via dTDP antiport | Deoxyguanosine-5'-Triphosphate [cytoplasm] + Deoxythymidine-5'-Diphosphate [mitochondrion] + 1.06667 prot_Q80XJ6 [cytoplasm] => Deoxyguanosine-5'-Triphosphate [mitochondrion] + Deoxythymidine-5'-Diphosphate [cytoplasm] | several | - | Slc25a19 | -
DUTP transport via dUDP antiport | Deoxyuridine-5'-Diphosphate [mitochondrion] + Deoxyuridine-5'-Triphosphate [cytoplasm] + 0.28993 prot_Q80XJ6 [cytoplasm] => Deoxyuridine-5'-Diphosphate [cytoplasm] + Deoxyuridine-5'-Triphosphate [mitochondrion] | several | - | Slc25a19 | -
DUDP transport via ADP antiport | Adenosine Diphosphate [mitochondrion] + Deoxyuridine-5'-Diphosphate [cytoplasm] + 0.202185 prot_Q80XJ6 [cytoplasm] => Adenosine Diphosphate [cytoplasm] + Deoxyuridine-5'-Diphosphate [mitochondrion] | several | - | Slc25a19 | -
DTTP transport via dUDP antiport | Deoxythymidine-5'-Triphosphate [cytoplasm] + Deoxyuridine-5'-Diphosphate [mitochondrion] + 0.28993 prot_Q80XJ6 [cytoplasm] => Deoxythymidine-5'-Triphosphate [mitochondrion] + Deoxyuridine-5'-Diphosphate [cytoplasm] | several | - | Slc25a19 | -
DUDP transport via ATP antiport | Adenosine Triphosphate [mitochondrion] + Deoxyuridine-5'-Diphosphate [cytoplasm] + 0.224157 prot_Q80XJ6 [cytoplasm] => Adenosine Triphosphate [cytoplasm] + Deoxyuridine-5'-Diphosphate [mitochondrion] | several | - | Slc25a19 | -
DATP transport via dUDP antiport | Deoxyadenosine Triphosphate [cytoplasm] + Deoxyuridine-5'-Diphosphate [mitochondrion] + 0.28993 prot_Q80XJ6 [cytoplasm] => Deoxyadenosine Triphosphate [mitochondrion] + Deoxyuridine-5'-Diphosphate [cytoplasm] | several | - | Slc25a19 | -
DCTP transport via dUDP antiport | Deoxycytidine-5'-Triphosphate [cytoplasm] + Deoxyuridine-5'-Diphosphate [mitochondrion] + 0.21378 prot_Q80XJ6 [cytoplasm] => Deoxycytidine-5'-Triphosphate [mitochondrion] + Deoxyuridine-5'-Diphosphate [cytoplasm] | several | - | Slc25a19 | -
DGTP transport via dUDP antiport | Deoxyguanosine-5'-Triphosphate [cytoplasm] + Deoxyuridine-5'-Diphosphate [mitochondrion] + 0.28993 prot_Q80XJ6 [cytoplasm] => Deoxyguanosine-5'-Triphosphate [mitochondrion] + Deoxyuridine-5'-Diphosphate [cytoplasm] | several | - | Slc25a19 | -
DUTP transport via dGDP antiport | Deoxyguanosine-5'-Diphosphate [mitochondrion] + Deoxyuridine-5'-Triphosphate [cytoplasm] + 0.319055 prot_Q80XJ6 [cytoplasm] => Deoxyguanosine-5'-Diphosphate [cytoplasm] + Deoxyuridine-5'-Triphosphate [mitochondrion] | several | - | Slc25a19 | -
DTTP transport via dGDP antiport | Deoxyguanosine-5'-Diphosphate [mitochondrion] + Deoxythymidine-5'-Triphosphate [cytoplasm] + 0.315291 prot_Q80XJ6 [cytoplasm] => Deoxyguanosine-5'-Diphosphate [cytoplasm] + Deoxythymidine-5'-Triphosphate [mitochondrion] | several | - | Slc25a19 | -
DCTP transport via dGDP antiport | Deoxycytidine-5'-Triphosphate [cytoplasm] + Deoxyguanosine-5'-Diphosphate [mitochondrion] + 0.21378 prot_Q80XJ6 [cytoplasm] => Deoxycytidine-5'-Triphosphate [mitochondrion] + Deoxyguanosine-5'-Diphosphate [cytoplasm] | several | - | Slc25a19 | -
DGTP transport via dGDP antiport | Deoxyguanosine-5'-Diphosphate [mitochondrion] + Deoxyguanosine-5'-Triphosphate [cytoplasm] + 1.06667 prot_Q80XJ6 [cytoplasm] => Deoxyguanosine-5'-Diphosphate [cytoplasm] + Deoxyguanosine-5'-Triphosphate [mitochondrion] | several | - | Slc25a19 | -
DATP transport via dGDP antiport | Deoxyadenosine Triphosphate [cytoplasm] + Deoxyguanosine-5'-Diphosphate [mitochondrion] + 0.3376 prot_Q80XJ6 [cytoplasm] => Deoxyadenosine Triphosphate [mitochondrion] + Deoxyguanosine-5'-Diphosphate [cytoplasm] | several | - | Slc25a19 | -
D lactate transport  mitochondrial | Proton [cytoplasm] + (R)-Lactate [cytoplasm] + 0.501394 prot_P53986 [cytoplasm] => Proton [mitochondrion] + (R)-Lactate [mitochondrion] | several | - | Slc16a1 | -
D lactate transport  mitochondrial (reversible) | Proton [mitochondrion] + (R)-Lactate [mitochondrion] + 0.501394 prot_P53986 [cytoplasm] => Proton [cytoplasm] + (R)-Lactate [cytoplasm] | several | - | Slc16a1 | -
Formaldehyde transport via diffusion (mitochondrial) | Formaldehyde [mitochondrion] => Formaldehyde [cytoplasm] | several | - | - | -
Formaldehyde transport via diffusion (mitochondrial) (reversible) | Formaldehyde [cytoplasm] => Formaldehyde [mitochondrion] | several | - | - | -
Formate mitochondrial transport | Formate [mitochondrion] => Formate [cytoplasm] | several | - | - | -
Formate mitochondrial transport (reversible) | Formate [cytoplasm] => Formate [mitochondrion] | several | - | - | -
Formimidoyltransferase cyclodeaminase reversible | 5-Formiminotetrahydrofolate + 2 Proton + 848.287 prot_Q91XD4 => 5,10-Methenyltetrahydrofolate + Ammonium | cytoplasm | 4.3.1.4 | Ftcd | -
Formimidoyltransferase cyclodeaminase reversible (reversible) | 5,10-Methenyltetrahydrofolate + Ammonium + 848.287 prot_Q91XD4 => 5-Formiminotetrahydrofolate + 2 Proton | cytoplasm | 4.3.1.4 | Ftcd | -
Glutamate semi-aldehyde transport, mitochondrial | L-Glutamate 5-Semialdehyde [mitochondrion] => L-Glutamate 5-Semialdehyde [cytoplasm] | several | - | - | -
Glutamate semi-aldehyde transport, mitochondrial (reversible) | L-Glutamate 5-Semialdehyde [cytoplasm] => L-Glutamate 5-Semialdehyde [mitochondrion] | several | - | - | -
Glyoxylate transport, mitochondrial | Glyoxylate [cytoplasm] => Glyoxylate [mitochondrion] | several | - | - | -
Glyoxylate transport, mitochondrial (reversible) | Glyoxylate [mitochondrion] => Glyoxylate [cytoplasm] | several | - | - | -
Glycine betaine transport via diffusion (mitochondria to cytosol) | Glycine Betaine [mitochondrion] => Glycine Betaine [cytoplasm] | several | - | - | -
Glycine betaine transport via diffusion (mitochondria to cytosol) (reversible) | Glycine Betaine [cytoplasm] => Glycine Betaine [mitochondrion] | several | - | - | -
Glycolate transport, mitochondria | Glycolate [cytoplasm] => Glycolate [mitochondrion] | several | - | - | -
Glycolate transport, mitochondria (reversible) | Glycolate [mitochondrion] => Glycolate [cytoplasm] | several | - | - | -
Glycerol transport | Glycerol [cytoplasm] => Glycerol [mitochondrion] | several | - | - | -
Glycerol transport (reversible) | Glycerol [mitochondrion] => Glycerol [cytoplasm] | several | - | - | -
Glycine passive transport to mitochondria | Glycine [cytoplasm] => Glycine [mitochondrion] | several | - | - | -
Glycine passive transport to mitochondria (reversible) | Glycine [mitochondrion] => Glycine [cytoplasm] | several | - | - | -
Hydroxymethylglutaryl CoA reversible mitochondrial transport | Hydroxymethylglutaryl Coenzyme A [cytoplasm] => Hydroxymethylglutaryl Coenzyme A [mitochondrion] | several | - | - | -
Hydroxymethylglutaryl CoA reversible mitochondrial transport (reversible) | Hydroxymethylglutaryl Coenzyme A [mitochondrion] => Hydroxymethylglutaryl Coenzyme A [cytoplasm] | several | - | - | -
HMR 0166 | Pentanoyl Coenzyme A [cytoplasm] => Pentanoyl Coenzyme A [mitochondrion] | several | - | - | -
HMR 0166 (reversible) | Pentanoyl Coenzyme A [mitochondrion] => Pentanoyl Coenzyme A [cytoplasm] | several | - | - | -
HMR 0172 | Heptanoyl Coenzyme A [cytoplasm] => Heptanoyl Coenzyme A [mitochondrion] | several | - | - | -
HMR 0172 (reversible) | Heptanoyl Coenzyme A [mitochondrion] => Heptanoyl Coenzyme A [cytoplasm] | several | - | - | -
HMR 0178 | Nonanoyl Coenzyme A [cytoplasm] => Nonanoyl Coenzyme A [mitochondrion] | several | - | - | -
HMR 0178 (reversible) | Nonanoyl Coenzyme A [mitochondrion] => Nonanoyl Coenzyme A [cytoplasm] | several | - | - | -
HMR 0182 | Decanoyl Coenzyme A (N-C10:0 Coenzyme A) [cytoplasm] => Decanoyl Coenzyme A (N-C10:0 Coenzyme A) [mitochondrion] | several | - | - | -
HMR 0182 (reversible) | Decanoyl Coenzyme A (N-C10:0 Coenzyme A) [mitochondrion] => Decanoyl Coenzyme A (N-C10:0 Coenzyme A) [cytoplasm] | several | - | - | -
HMR 0185 | Undecanoyl Coenzyme A [cytoplasm] => Undecanoyl Coenzyme A [mitochondrion] | several | - | - | -
HMR 0185 (reversible) | Undecanoyl Coenzyme A [mitochondrion] => Undecanoyl Coenzyme A [cytoplasm] | several | - | - | -
HMR 0587 | Cardiolipin [cytoplasm] => Cardiolipin [mitochondrion] | several | - | - | -
HMR 0587 (reversible) | Cardiolipin [mitochondrion] => Cardiolipin [cytoplasm] | several | - | - | -
HMR 0962 | 5(S)-Hydroperoxyeicosatetraenoic Acid [cytoplasm] => 5(S)-Hydroperoxyeicosatetraenoic Acid [mitochondrion] | several | - | - | -
HMR 0962 (reversible) | 5(S)-Hydroperoxyeicosatetraenoic Acid [mitochondrion] => 5(S)-Hydroperoxyeicosatetraenoic Acid [cytoplasm] | several | - | - | -
HMR 1243 | 20-COOH-10,11-Dihydro-Leukotriene B4 [cytoplasm] => 20-COOH-10,11-Dihydro-Leukotriene B4 [mitochondrion] | several | - | - | -
HMR 1243 (reversible) | 20-COOH-10,11-Dihydro-Leukotriene B4 [mitochondrion] => 20-COOH-10,11-Dihydro-Leukotriene B4 [cytoplasm] | several | - | - | -
HMR 1284 | 10,11-Dihydro-12-Epi-Leukotriene B4 [cytoplasm] => 10,11-Dihydro-12-Epi-Leukotriene B4 [mitochondrion] | several | - | - | -
HMR 1284 (reversible) | 10,11-Dihydro-12-Epi-Leukotriene B4 [mitochondrion] => 10,11-Dihydro-12-Epi-Leukotriene B4 [cytoplasm] | several | - | - | -
Cholate Coenzyme A Ligase | 245.278 prot_Q4LDG0 [cytoplasm] + 3Alpha,7Alpha,12Alpha-Trihydroxy-5Beta-Cholestanoate [cytoplasm] => 3Alpha,7Alpha,12Alpha-Trihydroxy-5Beta-Cholestanoate [mitochondrion] | several | - | Slc27a5 | -
Cholate Coenzyme A Ligase (reversible) | 245.278 prot_Q4LDG0 [cytoplasm] + 3Alpha,7Alpha,12Alpha-Trihydroxy-5Beta-Cholestanoate [mitochondrion] => 3Alpha,7Alpha,12Alpha-Trihydroxy-5Beta-Cholestanoate [cytoplasm] | several | - | Slc27a5 | -
Cholate Coenzyme A Ligase | 8.65956 prot_O35488 [cytoplasm] + 3Alpha,7Alpha,12Alpha-Trihydroxy-5Beta-Cholestanoate [cytoplasm] => 3Alpha,7Alpha,12Alpha-Trihydroxy-5Beta-Cholestanoate [mitochondrion] | several | - | Slc27a2 | -
Cholate Coenzyme A Ligase (reversible) | 8.65956 prot_O35488 [cytoplasm] + 3Alpha,7Alpha,12Alpha-Trihydroxy-5Beta-Cholestanoate [mitochondrion] => 3Alpha,7Alpha,12Alpha-Trihydroxy-5Beta-Cholestanoate [cytoplasm] | several | - | Slc27a2 | -
7Alpha-Hydroxycholest-4-En-3-One 12Alpha-Hydroxylase | (25R)-3Alpha,7Alpha,12Alpha-Trihydroxy-5Beta-Cholestan-26-Oyl Coenzyme A [cytoplasm] + 2.2834 prot_O88962 [cytoplasm] => (25R)-3Alpha,7Alpha,12Alpha-Trihydroxy-5Beta-Cholestan-26-Oyl Coenzyme A [mitochondrion] | several | - | Cyp8b1 | -
7Alpha-Hydroxycholest-4-En-3-One 12Alpha-Hydroxylase (reversible) | (25R)-3Alpha,7Alpha,12Alpha-Trihydroxy-5Beta-Cholestan-26-Oyl Coenzyme A [mitochondrion] + 2.2834 prot_O88962 [cytoplasm] => (25R)-3Alpha,7Alpha,12Alpha-Trihydroxy-5Beta-Cholestan-26-Oyl Coenzyme A [cytoplasm] | several | - | Cyp8b1 | -
HMR 1764 | 27-Hydroxycholesterol [cytoplasm] => 27-Hydroxycholesterol [mitochondrion] | several | - | - | -
HMR 1764 (reversible) | 27-Hydroxycholesterol [mitochondrion] => 27-Hydroxycholesterol [cytoplasm] | several | - | - | -
HMR 2127 | Calcitriol [cytoplasm] => Calcitriol [mitochondrion] | several | - | - | -
HMR 2127 (reversible) | Calcitriol [mitochondrion] => Calcitriol [cytoplasm] | several | - | - | -
HMR 4266 | Nicotinamide Ribotide [cytoplasm] => Nicotinamide Ribotide [mitochondrion] | several | - | - | -
HMR 4266 (reversible) | Nicotinamide Ribotide [mitochondrion] => Nicotinamide Ribotide [cytoplasm] | several | - | - | -
HMR 4756 | Protoporphyrin [cytoplasm] + 11.263 prot_O70322 [cytoplasm] => Protoporphyrin [mitochondrion] | several | - | Abcb6 | -
HMR 4756 (reversible) | Protoporphyrin [mitochondrion] + 11.263 prot_O70322 [cytoplasm] => Protoporphyrin [cytoplasm] | several | - | Abcb6 | -
HMR 6408 | Dihydrolipoamide [cytoplasm] + Proton [cytoplasm] => Dihydrolipoamide [mitochondrion] + Proton [mitochondrion] | several | - | - | -
HMR 6408 (reversible) | Dihydrolipoamide [mitochondrion] + Proton [mitochondrion] => Dihydrolipoamide [cytoplasm] + Proton [cytoplasm] | several | - | - | -
HMR 7757 | Proton [cytoplasm] + 0.00605086 prot_D3Z563 [cytoplasm] + Succinyl Coenzyme A [cytoplasm] => Proton [mitochondrion] + Succinyl Coenzyme A [mitochondrion] | several | - | Dbi | -
HMR 7757 (reversible) | Proton [mitochondrion] + 0.00605086 prot_D3Z563 [cytoplasm] + Succinyl Coenzyme A [mitochondrion] => Proton [cytoplasm] + Succinyl Coenzyme A [cytoplasm] | several | - | Dbi | -
HMR 7758 | Choloyl Coenzyme A [cytoplasm] + Proton [cytoplasm] + 0.216646 prot_D3Z563 [cytoplasm] => Choloyl Coenzyme A [mitochondrion] + Proton [mitochondrion] | several | - | Dbi | -
HMR 7758 (reversible) | Choloyl Coenzyme A [mitochondrion] + Proton [mitochondrion] + 0.216646 prot_D3Z563 [cytoplasm] => Choloyl Coenzyme A [cytoplasm] + Proton [cytoplasm] | several | - | Dbi | -
HMR 8505 | (S)-Lactaldehyde [cytoplasm] => (S)-Lactaldehyde [mitochondrion] | several | - | - | -
HMR 8505 (reversible) | (S)-Lactaldehyde [mitochondrion] => (S)-Lactaldehyde [cytoplasm] | several | - | - | -
HMR 8510 | (R)-S-Lactoylglutathionate [cytoplasm] => (R)-S-Lactoylglutathionate [mitochondrion] | several | - | - | -
HMR 8510 (reversible) | (R)-S-Lactoylglutathionate [mitochondrion] => (R)-S-Lactoylglutathionate [cytoplasm] | several | - | - | -
HMR 8776 | 3-Hydroxypyruvate [cytoplasm] => 3-Hydroxypyruvate [mitochondrion] | several | - | - | -
HMR 8776 (reversible) | 3-Hydroxypyruvate [mitochondrion] => 3-Hydroxypyruvate [cytoplasm] | several | - | - | -
HMR 9174 | Itaconic Acid [cytoplasm] => Itaconic Acid [mitochondrion] | several | - | - | -
HMR 9174 (reversible) | Itaconic Acid [mitochondrion] => Itaconic Acid [cytoplasm] | several | - | - | -
Transport of Hexanoate (N-C6:0), Mitochondrial | Hexanoate (N-C6:0) [mitochondrion] => Hexanoate (N-C6:0) [cytoplasm] | several | - | - | -
Transport of Hexanoate (N-C6:0), Mitochondrial (reversible) | Hexanoate (N-C6:0) [cytoplasm] => Hexanoate (N-C6:0) [mitochondrion] | several | - | - | -
Indole 3 acetaldehyde mitochondrial transport via diffusion | Indol-3-Ylacetaldehyde [cytoplasm] => Indol-3-Ylacetaldehyde [mitochondrion] | several | - | - | -
Indole 3 acetaldehyde mitochondrial transport via diffusion (reversible) | Indol-3-Ylacetaldehyde [mitochondrion] => Indol-3-Ylacetaldehyde [cytoplasm] | several | - | - | -
Isoleucine transport from mitochondria to cytosol | L-Isoleucine [mitochondrion] => L-Isoleucine [cytoplasm] | several | - | - | -
Isoleucine transport from mitochondria to cytosol (reversible) | L-Isoleucine [cytoplasm] => L-Isoleucine [mitochondrion] | several | - | - | -
Indole 3 acetate mitochondrial transport via diffusion | Indole-3-Acetate [cytoplasm] => Indole-3-Acetate [mitochondrion] | several | - | - | -
Indole 3 acetate mitochondrial transport via diffusion (reversible) | Indole-3-Acetate [mitochondrion] => Indole-3-Acetate [cytoplasm] | several | - | - | -
Leucine mitochondrial transport | L-Leucine [cytoplasm] => L-Leucine [mitochondrion] | several | - | - | -
Leucine mitochondrial transport (reversible) | L-Leucine [mitochondrion] => L-Leucine [cytoplasm] | several | - | - | -
Transport of Lipoamide, Mitochondrial | Proton [mitochondrion] + Lipoamide [mitochondrion] => Proton [cytoplasm] + Lipoamide [cytoplasm] | several | - | - | -
Transport of Lipoamide, Mitochondrial (reversible) | Proton [cytoplasm] + Lipoamide [cytoplasm] => Proton [mitochondrion] + Lipoamide [mitochondrion] | several | - | - | -
5,10-Methylenetetrahydrofolate transport from the cytosol to the mitochondria | 5,10-Methylenetetrahydrofolate [cytoplasm] => 5,10-Methylenetetrahydrofolate [mitochondrion] | several | - | - | -
5,10-Methylenetetrahydrofolate transport from the cytosol to the mitochondria (reversible) | 5,10-Methylenetetrahydrofolate [mitochondrion] => 5,10-Methylenetetrahydrofolate [cytoplasm] | several | - | - | -
Transport of Methylmalonate, Mitochondrial | Methylmalonate [mitochondrion] => Methylmalonate [cytoplasm] | several | - | - | -
Transport of Methylmalonate, Mitochondrial (reversible) | Methylmalonate [cytoplasm] => Methylmalonate [mitochondrion] | several | - | - | -
Transport of N-Acetyl-L-Cysteine into Cytosol | N-Acetyl-L-Cysteine [mitochondrion] => N-Acetyl-L-Cysteine [cytoplasm] | several | - | - | -
Transport of N-Acetyl-L-Cysteine into Cytosol (reversible) | N-Acetyl-L-Cysteine [cytoplasm] => N-Acetyl-L-Cysteine [mitochondrion] | several | - | - | -
Superoxide anion transport via diffusion (mitochondria) | Superoxide [cytoplasm] => Superoxide [mitochondrion] | several | - | - | -
Superoxide anion transport via diffusion (mitochondria) (reversible) | Superoxide [mitochondrion] => Superoxide [cytoplasm] | several | - | - | -
Phenylacetaldehyde transport  mitochondrial | Phenylacetaldehyde [cytoplasm] => Phenylacetaldehyde [mitochondrion] | several | - | - | -
Phenylacetaldehyde transport  mitochondrial (reversible) | Phenylacetaldehyde [mitochondrion] => Phenylacetaldehyde [cytoplasm] | several | - | - | -
Transport of Phosphatidate, Mitochondrial | Phosphatidate [cytoplasm] => Phosphatidate [mitochondrion] | several | - | - | -
Transport of Phosphatidate, Mitochondrial (reversible) | Phosphatidate [mitochondrion] => Phosphatidate [cytoplasm] | several | - | - | -
Phosphatidylethanolamine flippase | Adenosine Triphosphate [cytoplasm] + Water [cytoplasm] + Phosphatidylethanolamine [cytoplasm] + 17.0782 prot_E9Q4J5 [cytoplasm] => Adenosine Diphosphate [cytoplasm] + Proton [cytoplasm] + Phosphatidylethanolamine [mitochondrion] + Orthophosphate [cytoplasm] | several | - | Atp8a1 | -
Phosphatidylethanolamine scramblase (reversible) | Phosphatidylethanolamine [mitochondrion] => Phosphatidylethanolamine [cytoplasm] | several | - | - | -
Phosphatidylethanolamine flippase | Adenosine Triphosphate [cytoplasm] + Water [cytoplasm] + Phosphatidylethanolamine [cytoplasm] + 28.5048 prot_A0A140LHF0 [cytoplasm] => Adenosine Diphosphate [cytoplasm] + Proton [cytoplasm] + Phosphatidylethanolamine [mitochondrion] + Orthophosphate [cytoplasm] | several | - | Atp10a | -
Phosphatidylethanolamine scramblase | Phosphatidylethanolamine [cytoplasm] => Phosphatidylethanolamine [mitochondrion] | several | - | - | -
Transport of Phosphatidylglycerol, Endoplasmatic Reticulum | Phosphatidylglycerol [mitochondrion] => Phosphatidylglycerol [cytoplasm] | several | - | - | -
Transport of Phosphatidylglycerol, Endoplasmatic Reticulum (reversible) | Phosphatidylglycerol [cytoplasm] => Phosphatidylglycerol [mitochondrion] | several | - | - | -
Transport of Phosphatidyl Glycerol Phosphate, Mitochondrial | Phosphatidyl Glycerol Phosphate [mitochondrion] => Phosphatidyl Glycerol Phosphate [cytoplasm] | several | - | - | -
Transport of Phosphatidyl Glycerol Phosphate, Mitochondrial (reversible) | Phosphatidyl Glycerol Phosphate [cytoplasm] => Phosphatidyl Glycerol Phosphate [mitochondrion] | several | - | - | -
Transport of Phenylacetylglycine, Mitochondrial | Phenylacetylglycine [mitochondrion] => Phenylacetylglycine [cytoplasm] | several | - | - | -
Transport of Phenylacetylglycine, Mitochondrial (reversible) | Phenylacetylglycine [cytoplasm] => Phenylacetylglycine [mitochondrion] | several | - | - | -
Protoheme transport (mitochondria) | Protoheme [mitochondrion] => Protoheme [cytoplasm] | several | - | - | -
Protoheme transport (mitochondria) (reversible) | Protoheme [cytoplasm] => Protoheme [mitochondrion] | several | - | - | -
Phenylalanine mitochondrial transport via proton symport | Proton [cytoplasm] + L-Phenylalanine [cytoplasm] => Proton [mitochondrion] + L-Phenylalanine [mitochondrion] | several | - | - | -
Transport reaction | Proton [cytoplasm] + L-Phenylalanine [mitochondrion] => Proton [mitochondrion] + L-Phenylalanine [cytoplasm] | several | - | - | -
Transport of Phenylpyruvate via Proton Symport, Mitochondrial | Proton [mitochondrion] + Keto-Phenylpyruvate [mitochondrion] + 0.00131164 prot_A0A0A6YY89 [cytoplasm] + 0.00282958 prot_D3YWY6 [cytoplasm] => Proton [cytoplasm] + Keto-Phenylpyruvate [cytoplasm] | several | - | Mpc1 and Mpc2 | -
Transport of Phenylpyruvate via Proton Symport, Mitochondrial (reversible) | Proton [cytoplasm] + Keto-Phenylpyruvate [cytoplasm] + 0.00131164 prot_A0A0A6YY89 [cytoplasm] + 0.00282958 prot_D3YWY6 [cytoplasm] => Proton [mitochondrion] + Keto-Phenylpyruvate [mitochondrion] | several | - | Mpc1 and Mpc2 | -
Propanoyl-CoA transport, mitochondria | Propanoyl Coenzyme A [cytoplasm] => Propanoyl Coenzyme A [mitochondrion] | several | - | - | -
Propanoyl-CoA transport, mitochondria (reversible) | Propanoyl Coenzyme A [mitochondrion] => Propanoyl Coenzyme A [cytoplasm] | several | - | - | -
Pregnenolone intracellular transport | Pregnenolone [cytoplasm] => Pregnenolone [mitochondrion] | several | - | - | -
Pregnenolone intracellular transport (reversible) | Pregnenolone [mitochondrion] => Pregnenolone [cytoplasm] | several | - | - | -
Transport of Prostaglandin E2, Mitochondrial | Prostaglandin E2 [mitochondrion] => Prostaglandin E2 [cytoplasm] | several | - | - | -
Transport of Prostaglandin E2, Mitochondrial (reversible) | Prostaglandin E2 [cytoplasm] => Prostaglandin E2 [mitochondrion] | several | - | - | -
Transport of L-Saccharopinate, Intracellular | L-Saccharopinate [cytoplasm] => L-Saccharopinate [mitochondrion] | several | - | - | -
Transport of L-Saccharopinate, Intracellular (reversible) | L-Saccharopinate [mitochondrion] => L-Saccharopinate [cytoplasm] | several | - | - | -
Transport of Succinic Semialdehyde, Mitochondrial | Succinic Semialdehyde [mitochondrion] => Succinic Semialdehyde [cytoplasm] | several | - | - | -
Transport of Succinic Semialdehyde, Mitochondrial (reversible) | Succinic Semialdehyde [cytoplasm] => Succinic Semialdehyde [mitochondrion] | several | - | - | -
Transport of Trans-4-Coumarate, Mitochondrial | Trans-4-Coumarate [mitochondrion] => Trans-4-Coumarate [cytoplasm] | several | - | - | -
Transport of Trans-4-Coumarate, Mitochondrial (reversible) | Trans-4-Coumarate [cytoplasm] => Trans-4-Coumarate [mitochondrion] | several | - | - | -
Fatty Acid Intracellular Transport, Mitochondrial | (9Z,12Z,15Z,18Z,21Z)-Tetracosapentaenoyl Coenzyme A [cytoplasm] => (9Z,12Z,15Z,18Z,21Z)-Tetracosapentaenoyl Coenzyme A [mitochondrion] | several | - | - | -
Fatty Acid Intracellular Transport, Mitochondrial (reversible) | (9Z,12Z,15Z,18Z,21Z)-Tetracosapentaenoyl Coenzyme A [mitochondrion] => (9Z,12Z,15Z,18Z,21Z)-Tetracosapentaenoyl Coenzyme A [cytoplasm] | several | - | - | -
Fatty Acid Intracellular Transport, Mitochondrial | Tetracosa-6,9,12,15,18-All-Cis-Pentaenoyl Coenzyme A [cytoplasm] => Tetracosa-6,9,12,15,18-All-Cis-Pentaenoyl Coenzyme A [mitochondrion] | several | - | - | -
Fatty Acid Intracellular Transport, Mitochondrial (reversible) | Tetracosa-6,9,12,15,18-All-Cis-Pentaenoyl Coenzyme A [mitochondrion] => Tetracosa-6,9,12,15,18-All-Cis-Pentaenoyl Coenzyme A [cytoplasm] | several | - | - | -
Fatty Acid Intracellular Transport, Mitochondrial | (9Z,12Z,15Z,18Z)-Tetracosatetraenoyl Coenzyme A [cytoplasm] => (9Z,12Z,15Z,18Z)-Tetracosatetraenoyl Coenzyme A [mitochondrion] | several | - | - | -
Fatty Acid Intracellular Transport, Mitochondrial (reversible) | (9Z,12Z,15Z,18Z)-Tetracosatetraenoyl Coenzyme A [mitochondrion] => (9Z,12Z,15Z,18Z)-Tetracosatetraenoyl Coenzyme A [cytoplasm] | several | - | - | -
5,6,7,8-Tetrahydrofolate transport, diffusion, mitochondrial | 5,6,7,8-Tetrahydrofolate [cytoplasm] => 5,6,7,8-Tetrahydrofolate [mitochondrion] | several | - | - | -
5,6,7,8-Tetrahydrofolate transport, diffusion, mitochondrial (reversible) | 5,6,7,8-Tetrahydrofolate [mitochondrion] => 5,6,7,8-Tetrahydrofolate [cytoplasm] | several | - | - | -
Thiamine monophosphate transport, mitochondrial | Water [mitochondrion] + Thiamin Monophosphate [cytoplasm] => Water [cytoplasm] + Thiamin Monophosphate [mitochondrion] | several | - | - | -
Thiamine monophosphate transport, mitochondrial (reversible) | Water [cytoplasm] + Thiamin Monophosphate [mitochondrion] => Water [mitochondrion] + Thiamin Monophosphate [cytoplasm] | several | - | - | -
Thymd transport | 4.86486 prot_A8VP81 [cytoplasm] + Thymidine [cytoplasm] => Thymidine [mitochondrion] | several | - | Slc29a1 | -
Thymd transport (reversible) | 4.86486 prot_A8VP81 [cytoplasm] + Thymidine [mitochondrion] => Thymidine [cytoplasm] | several | - | Slc29a1 | -
Valine reversible mitochondrial transport | L-Valine [cytoplasm] => L-Valine [mitochondrion] | several | - | - | -
Valine reversible mitochondrial transport (reversible) | L-Valine [mitochondrion] => L-Valine [cytoplasm] | several | - | - | -
27 hydroxy cholesterol transport | 27-Hydroxycholesterol [endoplasmic_reticulum] => 27-Hydroxycholesterol [mitochondrion] | several | - | - | -
27 hydroxy cholesterol transport (reversible) | 27-Hydroxycholesterol [mitochondrion] => 27-Hydroxycholesterol [endoplasmic_reticulum] | several | - | - | -
Transport of 26-Hydroxycholesterol, Intracellular | 27-Hydroxycholesterol [mitochondrion] => 27-Hydroxycholesterol [cytoplasm] | several | - | - | -
Transport of 26-Hydroxycholesterol, Intracellular (reversible) | 27-Hydroxycholesterol [cytoplasm] => 27-Hydroxycholesterol [mitochondrion] | several | - | - | -
Lipid, flip-flop intracellular transport | 5Beta-Cholestane-3Alpha,7Alpha-Diol [cytoplasm] => 5Beta-Cholestane-3Alpha,7Alpha-Diol [mitochondrion] | several | - | - | -
Lipid, flip-flop intracellular transport (reversible) | 5Beta-Cholestane-3Alpha,7Alpha-Diol [mitochondrion] => 5Beta-Cholestane-3Alpha,7Alpha-Diol [cytoplasm] | several | - | - | -
Lipid, flip-flop intracellular transport | 5Beta-Cholestane-3Alpha,7Alpha,12Alpha-Triol [cytoplasm] => 5Beta-Cholestane-3Alpha,7Alpha,12Alpha-Triol [mitochondrion] | several | - | - | -
Lipid, flip-flop intracellular transport (reversible) | 5Beta-Cholestane-3Alpha,7Alpha,12Alpha-Triol [mitochondrion] => 5Beta-Cholestane-3Alpha,7Alpha,12Alpha-Triol [cytoplasm] | several | - | - | -
Active transport | Putrescine [mitochondrion] => Putrescine [cytoplasm] | several | - | - | -
Active transport (reversible) | Putrescine [cytoplasm] => Putrescine [mitochondrion] | several | - | - | -
Facilitated diffusion | Pantetheine [mitochondrion] => Pantetheine [cytoplasm] | several | - | - | -
Facilitated diffusion (reversible) | Pantetheine [cytoplasm] => Pantetheine [mitochondrion] | several | - | - | -
Postulated transport reaction | 5Beta-Cholestane-3Alpha,7Alpha,26-Triol [mitochondrion] => 5Beta-Cholestane-3Alpha,7Alpha,26-Triol [cytoplasm] | several | - | - | -
Postulated transport reaction (reversible) | 5Beta-Cholestane-3Alpha,7Alpha,26-Triol [cytoplasm] => 5Beta-Cholestane-3Alpha,7Alpha,26-Triol [mitochondrion] | several | - | - | -
Facilitated diffusion | Deoxythymidine-5'-Phosphate [cytoplasm] => Deoxythymidine-5'-Phosphate [mitochondrion] | several | - | - | -
Facilitated diffusion (reversible) | Deoxythymidine-5'-Phosphate [mitochondrion] => Deoxythymidine-5'-Phosphate [cytoplasm] | several | - | - | -
TCDB:2.A.1.13.5 TCDB:2.A.1.13.1 | 2-Oxobutanoate [cytoplasm] + Proton [cytoplasm] + 13.3701 prot_O70451 [cytoplasm] => 2-Oxobutanoate [mitochondrion] + Proton [mitochondrion] | several | - | Slc16a7 | -
TCDB:2.A.1.13.5 TCDB:2.A.1.13.1 | 2-Oxobutanoate [mitochondrion] + Proton [cytoplasm] + 13.3701 prot_O70451 [cytoplasm] => 2-Oxobutanoate [cytoplasm] + Proton [mitochondrion] | several | - | Slc16a7 | -
TCDB:2.A.1.13.5 TCDB:2.A.1.13.1 | 2-Oxobutanoate [cytoplasm] + Proton [cytoplasm] + 0.662852 prot_P53986 [cytoplasm] => 2-Oxobutanoate [mitochondrion] + Proton [mitochondrion] | several | - | Slc16a1 | -
TCDB:2.A.1.13.5 TCDB:2.A.1.13.1 | 2-Oxobutanoate [mitochondrion] + Proton [cytoplasm] + 0.662852 prot_P53986 [cytoplasm] => 2-Oxobutanoate [cytoplasm] + Proton [mitochondrion] | several | - | Slc16a1 | -
Postulated transport reaction | Octadecenoyl Coenzyme A (N-C18:1 Coenzyme A) [cytoplasm] => Octadecenoyl Coenzyme A (N-C18:1 Coenzyme A) [mitochondrion] | several | - | - | -
Postulated transport reaction (reversible) | Octadecenoyl Coenzyme A (N-C18:1 Coenzyme A) [mitochondrion] => Octadecenoyl Coenzyme A (N-C18:1 Coenzyme A) [cytoplasm] | several | - | - | -
Postulated transport reaction | Palmitoleyl Coenzyme A [cytoplasm] => Palmitoleyl Coenzyme A [mitochondrion] | several | - | - | -
Postulated transport reaction (reversible) | Palmitoleyl Coenzyme A [mitochondrion] => Palmitoleyl Coenzyme A [cytoplasm] | several | - | - | -
Transport of L-Homoserine, Mitochondrial | L-Homoserine [mitochondrion] => L-Homoserine [cytoplasm] | several | - | - | -